Pathway: Xylene degradation - Acinetobacter sp. TGL-Y2
KEGG pathway acv00622
Organism: Acinetobacter sp. TGL-Y2 (Prokaryotes > Bacteria > other Gammaproteobacteria > Acinetobacter)
The steps and any description are KEGG's general ones. This genome's genes are matched to them by orthology.
Class: Metabolism > Xenobiotics biodegradation and metabolism

[Benzoate degradation, benzoate => catechol / methylbenzoate => methylcatechol (module M00551, complete in this genome)]
(1) Benzoate => (1R,6S)-1,6-Dihydroxycyclohexa-2,4-diene-1-carboxylate. Benzoate + NADH + H+ + Oxygen <=> (1R,6S)-1,6-Dihydroxycyclohexa-2,4-diene-1-carboxylate + NAD+ (R05621, EC 1.14.12.10). Catalysed by benzoate/toluate 1,2-dioxygenase subunit alpha: AMD27_07860; benzoate/toluate 1,2-dioxygenase subunit beta: AMD27_07855; benzoate/toluate 1,2-dioxygenase reductase component: AMD27_07850.
(2) (1R,6S)-1,6-Dihydroxycyclohexa-2,4-diene-1-carboxylate => Catechol. (1R,6S)-1,6-Dihydroxycyclohexa-2,4-diene-1-carboxylate + NAD+ <=> Catechol + NADH + CO2 + H+ (R00813, EC 1.3.1.25). Catalysed by dihydroxycyclohexadiene carboxylate dehydrogenase: AMD27_07845.
(3) New starting compound: Toluate => cis-1,2-Dihydroxy-4-methylcyclohexa-3,5-diene-1-carboxylate. Toluate + Oxygen + NADH + H+ <=> cis-1,2-Dihydroxy-4-methylcyclohexa-3,5-diene-1-carboxylate + NAD+ (R05290, EC 1.14.12.-). Catalysed by benzoate/toluate 1,2-dioxygenase subunit alpha: AMD27_07860; benzoate/toluate 1,2-dioxygenase subunit beta: AMD27_07855; benzoate/toluate 1,2-dioxygenase reductase component: AMD27_07850.
(4) cis-1,2-Dihydroxy-4-methylcyclohexa-3,5-diene-1-carboxylate => 4-Methylcatechol. cis-1,2-Dihydroxy-4-methylcyclohexa-3,5-diene-1-carboxylate + NAD+ <=> 4-Methylcatechol + CO2 + NADH + H+ (R05292, EC 1.3.1.67). Catalysed by dihydroxycyclohexadiene carboxylate dehydrogenase: AMD27_07845.
(5) New starting compound: o-Toluate => 1,2-Dihydroxy-6-methylcyclohexa-3,5-dienecarboxylate. o-Toluate + Oxygen + NADH + H+ <=> 1,2-Dihydroxy-6-methylcyclohexa-3,5-dienecarboxylate + NAD+ (R05428, EC 1.14.12.-). Catalysed by benzoate/toluate 1,2-dioxygenase subunit alpha: AMD27_07860; benzoate/toluate 1,2-dioxygenase subunit beta: AMD27_07855; benzoate/toluate 1,2-dioxygenase reductase component: AMD27_07850.
(6) 1,2-Dihydroxy-6-methylcyclohexa-3,5-dienecarboxylate => 2,3-Dihydroxytoluene. 1,2-Dihydroxy-6-methylcyclohexa-3,5-dienecarboxylate + NAD+ <=> 2,3-Dihydroxytoluene + NADH + CO2 + H+ (R05314, EC 1.3.1.68). Catalysed by dihydroxycyclohexadiene carboxylate dehydrogenase: AMD27_07845.
(7) New starting compound: m-Methylbenzoate => 1,6-Dihydroxy-5-methylcyclohexa-2,4-dienecarboxylate. m-Methylbenzoate + NADH + Oxygen + H+ <=> 1,6-Dihydroxy-5-methylcyclohexa-2,4-dienecarboxylate + NAD+ (R05665, EC 1.14.12.-). Catalysed by benzoate/toluate 1,2-dioxygenase subunit alpha: AMD27_07860; benzoate/toluate 1,2-dioxygenase subunit beta: AMD27_07855; benzoate/toluate 1,2-dioxygenase reductase component: AMD27_07850.
(8) 1,6-Dihydroxy-5-methylcyclohexa-2,4-dienecarboxylate => 2,3-Dihydroxytoluene. 1,6-Dihydroxy-5-methylcyclohexa-2,4-dienecarboxylate + NAD+ <=> 2,3-Dihydroxytoluene + CO2 + NADH + H+ (R05309, EC 1.3.1.-). Catalysed by dihydroxycyclohexadiene carboxylate dehydrogenase: AMD27_07845.

[Further reactions]
  2-Hydroxy-5-methyl-cis,cis-muconate <=> 2-Oxo-5-methyl-cis-muconate (R05389, EC 5.3.2.6). Catalysed by 4-oxalocrotonate tautomerase: AMD27_12425.
  Toluate => cis-1,2-Dihydroxy-4-methylcyclohexa-3,5-diene-1-carboxylate. Toluate + Oxygen + NADPH + H+ <=> cis-1,2-Dihydroxy-4-methylcyclohexa-3,5-diene-1-carboxylate + NADP+ (R05291, EC 1.14.12.-). Catalysed by benzoate/toluate 1,2-dioxygenase subunit alpha: AMD27_07860; benzoate/toluate 1,2-dioxygenase subunit beta: AMD27_07855; benzoate/toluate 1,2-dioxygenase reductase component: AMD27_07850.
  cis-1,2-Dihydroxy-4-methylcyclohexa-3,5-diene-1-carboxylate => 4-Methylcatechol. cis-1,2-Dihydroxy-4-methylcyclohexa-3,5-diene-1-carboxylate + NADP+ <=> 4-Methylcatechol + CO2 + NADPH + H+ (R05293, EC 1.3.1.67). Catalysed by dihydroxycyclohexadiene carboxylate dehydrogenase: AMD27_07845.

[Modules complete in this genome]
  Benzoate degradation, benzoate => catechol / methylbenzoate => methylcatechol (M00551)
